A KEGG organism pathway
Organism: Plantactinospora sp. BC1 (Prokaryotes > Bacteria > Actinomycetota > Plantactinospora)
Genes are placed on KEGG's reference pathway by orthology. The organism may not use every step.

Reactions:
- OPC8-CoA => trans-2-Enoyl-OPC8-CoA. OPC8-CoA + FAD <=> trans-2-Enoyl-OPC8-CoA + FADH2 (R07888, EC 1.3.3.6). Catalysed by acyl-CoA oxidase: C6361_34360.
- 3-Oxo-OPC8-CoA => OPC6-CoA. OPC6-CoA + Acetyl-CoA <=> CoA + 3-Oxo-OPC8-CoA (R07891, EC 2.3.1.16). Catalysed by acetyl-CoA acyltransferase: C6361_15070, C6361_16885.
- OPC6-CoA => trans-2-Enoyl-OPC6-CoA. OPC6-CoA + FAD <=> trans-2-Enoyl-OPC6-CoA + FADH2 (R07892, EC 1.3.3.6). Catalysed by acyl-CoA oxidase: C6361_34360.
- 3-Oxo-OPC6-CoA => OPC4-CoA. OPC4-CoA + Acetyl-CoA <=> CoA + 3-Oxo-OPC6-CoA (R07895, EC 2.3.1.16). Catalysed by acetyl-CoA acyltransferase: C6361_15070, C6361_16885.
- OPC4-CoA => trans-2-Enoyl-OPC4-CoA. OPC4-CoA + FAD <=> trans-2-Enoyl-OPC4-CoA + FADH2 (R07896, EC 1.3.3.6). Catalysed by acyl-CoA oxidase: C6361_34360.
- 3-Oxo-OPC4-CoA => (+)-7-Isojasmonic acid CoA. (+)-7-Isojasmonic acid CoA + Acetyl-CoA <=> CoA + 3-Oxo-OPC4-CoA (R07899, EC 2.3.1.16). Catalysed by acetyl-CoA acyltransferase: C6361_15070, C6361_16885.

This pathway is alpha-Linolenic acid metabolism - Plantactinospora sp. BC1.
KEGG pathway plab00592
Class: Metabolism > Lipid metabolism
